Pathway: Steroid degradation - Microbacterium sp. 1.5R
KEGG pathway micr00984
Organism: Microbacterium sp. 1.5R (Prokaryotes > Bacteria > Actinomycetota > Microbacterium)
Genes are placed on KEGG's reference pathway by orthology. The organism may not use every step.
Class: Metabolism > Xenobiotics biodegradation and metabolism

Reactions
- Cholesterol => Cholest-4-en-3-one. Cholesterol + Oxygen <=> Cholest-4-en-3-one + Hydrogen peroxide (R01459, EC 1.1.3.6). Catalysed by cholesterol oxidase: BMW26_08955.
- 3-[(3aS,4S,5R,7aS)-5-Hydroxy-7a-methyl-1-oxooctahydro-1H-inden-4-yl]-3-oxopropanoyl-CoA => Acetyl-CoA + (3aS,4S,5R,7aS)-5-Hydroxy-7a-methyl-1-oxooctahydro-1H-indene-4-carboxyl-CoA. 3-[(3aS,4S,5R,7aS)-5-Hydroxy-7a-methyl-1-oxooctahydro-1H-inden-4-yl]-3-oxopropanoyl-CoA + CoA <=> (3aS,4S,5R,7aS)-5-Hydroxy-7a-methyl-1-oxooctahydro-1H-indene-4-carboxyl-CoA + Acetyl-CoA (R13479, EC 2.3.1.16). Catalysed by acetyl-CoA acyltransferase: BMW26_08945, BMW26_15355.
- 9-Carboxy-6-methyl-3,7-dioxononanoyl-CoA => Acetyl-CoA + 7-Carboxy-4-methyl-5-oxoheptanoyl-CoA. 9-Carboxy-6-methyl-3,7-dioxononanoyl-CoA + CoA <=> 7-Carboxy-4-methyl-5-oxoheptanoyl-CoA + Acetyl-CoA (R13483, EC 2.3.1.16). Catalysed by acetyl-CoA acyltransferase: BMW26_08945, BMW26_15355.
- 3,24-Dioxocholest-4-en-26-oyl-CoA => Propanoyl-CoA + 3-Oxochol-4-en-24-oyl-CoA. 3,24-Dioxocholest-4-en-26-oyl-CoA + CoA <=> 3-Oxochol-4-en-24-oyl-CoA + Propanoyl-CoA (R13467, EC 2.3.1.16). Catalysed by acetyl-CoA acyltransferase: BMW26_08945, BMW26_15355.
- 3,22-Dioxochol-4-en-24-oyl-CoA => Acetyl-CoA + 3-Oxopregnene-20-carboxyl-CoA. 3,22-Dioxochol-4-en-24-oyl-CoA + CoA <=> 3-Oxopregnene-20-carboxyl-CoA + Acetyl-CoA (R13471, EC 2.3.1.16). Catalysed by acetyl-CoA acyltransferase: BMW26_08945, BMW26_15355.
